# Cardiolipin Biosynthesis CL(15:0/i-16:0/22:0/i-22:0) (SMP0205229)

Organism: Homo sapiens
Category: Metabolic

## Summary
Cardiolipin (CL) is an important component of the inner mitochondrial membrane where it constitutes about 20% of the total lipid composition. It is essential for the optimal function of numerous enzymes that are involved in mitochondrial energy metabolism (Wikipedia). Cardiolipin biosynthesis occurs mainly in the mitochondria, but there also exists an alternative synthesis route for CDP-diacylglycerol that takes place in the endoplasmic reticulum. This second route may supplement this pathway. All membrane-localized enzymes are coloured dark green in the image. First, dihydroxyacetone phosphate (or glycerone phosphate) from glycolysis is used by the cytosolic enzyme glycerol-3-phosphate dehydrogenase [NAD(+)] to synthesize sn-glycerol 3-phosphate. Second, the mitochondrial outer membrane enzyme glycerol-3-phosphate acyltransferase esterifies an acyl-group to the sn-1 position of sn-glycerol 3-phosphate to form 1-acyl-sn-glycerol 3-phosphate (lysophosphatidic acid or LPA). Third, the enzyme 1-acyl-sn-glycerol-3-phosphate acyltransferase converts LPA into phosphatidic acid (PA or 1,2-diacyl-sn-glycerol 3-phosphate) by esterifying an acyl-group to the sn-2 position of the glycerol backbone. PA is then transferred to the inner mitochondrial membrane to continue cardiolipin synthesis. Fourth, magnesium-dependent phosphatidate cytidylyltransferase catalyzes the conversion of PA into CDP-diacylglycerol. Fifth, CDP-diacylglycerol--glycerol-3-phosphate 3-phosphatidyltransferase synthesizes phosphatidylglycerophosphate (PGP). Sixth, phosphatidylglycerophosphatase and protein-tyrosine phosphatase dephosphorylates PGP to form phosphatidylglycerol (PG). Last, cardiolipin synthase catalyzes the synthesis of cardiolipin by transferring a phosphatidyl group from a second CDP-diacylglycerol to PG. It requires a divalent metal cation cofactor.

## References
PMID 16678169, PMID 21173190, PMID 22409430, PMID 16460752, PMID 24549054, PMID 7772607, PMID 14702039, PMID 17974005